export in Arabidopsis thaliana
Subsystem of Arnold2014_WT_cold_Loopless_tpt1 (HAHerrmann/FluxSamplingCol0Fum2), a genome-scale metabolic model of Arabidopsis thaliana. It holds 89 reactions.

1. Export fatty acid precursor (Ex_MACP)
   Malonyl-acyl-carrier-protein → Acyl-carrier protein + H+, proton  (chloroplast)

Boundary reactions, cytosol, leaves the system: O2, oxygen; Aspartate; Glycine.

Boundary reactions, cytosol, closed by default: Alanine; Arginine; Asparagine; Cysteine; Glutamine; Glutamate; Histidine; Isoleucine; Leucine; Lysine; Methionine; Phenylalanine; Proline; Serine; Threonine; Tryptophan; Tyrosine; Valine; Glucose; Fructose; Sucrose; Cellulose, 3 repeat units; Maltose; Trehalose.

Boundary reactions, chloroplast, closed by default: Alanine; Arginine; Asparagine; Aspartate; Glutamine; Glutamate; Glycine; Histidine; Isoleucine; Leucine; Lysine; Methionine; Phenylalanine; Proline; Serine; Threonine; Tryptophan; Tyrosine; Valine; Starch, X+3 glucose units.

Boundary reactions, mitochondrion, closed by default: Alanine; Arginine; Asparagine; Aspartate; Cysteine; Glutamine; Glutamate; Glycine; Histidine; Isoleucine; Leucine; Lysine; Methionine; Phenylalanine; Proline; Serine; Threonine; Tryptophan; Tyrosine; Valine.

Boundary reactions, peroxisome, closed by default: Alanine; Arginine; Asparagine; Cysteine; Glutamine; Glutamate; Glycine; Histidine; Isoleucine; Leucine; Lysine; Methionine; Phenylalanine; Proline; Serine; Threonine; Tryptophan; Tyrosine; Valine.

Boundary reactions, peroxisome, leaves the system: Aspartate.

Boundary reactions, chloroplast, leaves the system: Cysteine.